Nicotinate and nicotinamide metabolism - Colwellia sp. Arc7-D
KEGG pathway cola00760
Organism: Colwellia sp. Arc7-D (Prokaryotes > Bacteria > other Gammaproteobacteria > Colwellia)
Genes are placed on KEGG's reference pathway by orthology. The organism may not use every step.
Only part of this genome's gene assignments is listed here.
Class: Metabolism > Metabolism of cofactors and vitamins

[Reactions]
Quinolinate => Nicotinate D-ribonucleotide. Nicotinate D-ribonucleotide + Diphosphate + CO2 <=> Quinolinate + 5-Phospho-alpha-D-ribose 1-diphosphate (R03348, EC 2.4.2.19). Catalysed by nicotinate-nucleotide pyrophosphorylase (carboxylating): DBO93_16075.
Deamino-NAD+ => NAD+. ATP + Deamino-NAD+ + Ammonia <=> AMP + Diphosphate + NAD+ (R00189, EC 6.3.1.5). Catalysed by NAD+ synthase: nadE (DBO93_12670).
Succinate semialdehyde => Succinate. Succinate semialdehyde + NAD+ + H2O <=> Succinate + NADH + H+ (R00713, EC 1.2.1.16). Catalysed by succinate-semialdehyde dehydrogenase / glutarate-semialdehyde dehydrogenase: DBO93_13305.
Succinate semialdehyde => Succinate. Succinate semialdehyde + NADP+ + H2O <=> Succinate + NADPH + H+ (R00714, EC 1.2.1.16, 1.2.1.79). Catalysed by succinate-semialdehyde dehydrogenase / glutarate-semialdehyde dehydrogenase: DBO93_13305.
Nicotinate D-ribonucleotide => Nicotinate D-ribonucleoside. Nicotinate D-ribonucleotide + H2O <=> Nicotinate D-ribonucleoside + Orthophosphate (R03346, EC 3.1.3.5). Catalysed by 5'/3'-nucleotidase: DBO93_13940.
Nicotinate D-ribonucleoside <=> Nicotinate. Nicotinate D-ribonucleoside + Orthophosphate <=> Nicotinate + alpha-D-Ribose 1-phosphate + H+ (R02295, EC 2.4.2.1). Catalysed by purine-nucleoside phosphorylase: deoD (DBO93_09690).
Nicotinamide D-ribonucleotide => Nicotinamide-beta-riboside. Nicotinamide D-ribonucleotide + H2O <=> Nicotinamide-beta-riboside + Orthophosphate (R02323, EC 3.1.3.5). Catalysed by 5'/3'-nucleotidase: DBO93_13940.
Nicotinamide-beta-riboside <=> Nicotinamide. Nicotinamide-beta-riboside + Orthophosphate <=> Nicotinamide + alpha-D-Ribose 1-phosphate (R02294, EC 2.4.2.1). Catalysed by purine-nucleoside phosphorylase: deoD.
